Path2Models BMID000000141664: Fatty acid degradation
Organism: Ruminococcus albus (strain ATCC 27210 / DSM 20455 / JCM 14654 / NCDO 2250 / 7)
3 reactions and 3 genes.
The model assigns no subsystems; reactions are grouped by the KEGG pathway of their KEGG reaction, so a group may be only a fragment of its pathway. Arrows are two-way because the pipeline did not curate directions.

reaction | equation | compartment | EC | gene rule | PMID
primary_alcohol:NAD+ oxidoreductase | H(+) + NADH(2-) + aldehyde <-> NAD(+) + a primary alcohol | intracellular | 1.1.1.1, 1.1.1.71 | Rumal_3401 | -
(S)-3-Hydroxybutanoyl-CoA:NAD+ oxidoreductase | H(+) + NADH(2-) + acetoacetyl-CoA(4-) <-> (S)-3-hydroxybutanoyl-CoA(4-) + NAD(+) | intracellular | 1.1.1.157, 1.1.1.211, 1.1.1.35 | Rumal_1932 | -
Palmitate:CoA ligase (AMP-forming) | diphosphate(3-) + AMP + palmitoyl-CoA <-> palmitate + CoA + ATP | intracellular | 6.2.1.12, 6.2.1.3 | Rumal_1159 | -